SRR9220353.asm1 (Gibbons-Lab/2021_microbiome_course_data): Riboflavin metabolism
Organism: an organism or community that the file does not name
3 reactions and 7 genes.
The model file names no subsystems; reactions are grouped by the subsystem or pathway that their identifiers have in BiGG, VMH, KEGG or MetaCyc, so a group may be only a fragment of its pathway.

1. Acid phosphatase (FMN), EC 3.1.3.102, 3.1.3.2
   FMN C17H19N4O9P + H2O → Phosphate + Riboflavin C17H20N4O6  (cytosol)
   Genes: k141_111_762 or k141_146_57 or k141_178_44 or k141_80_112
   Rhea 35587, 35588; KEGG R00548; MetaNetX MNXR95393

2. GTP cyclohydrolase II
   GTP + 3 H2O → 2 5 Diamino 6 hydroxy 4 5 phosphoribosylamino pyrimidine + Formate + 2 H+ + Diphosphate  (cytosol)
   Genes: k141_111_142 or k141_51_210
   MetaNetX MNXR100454

3. Diaminohydroxyphosphoribosylaminopyrimidine deaminase
   2 5 Diamino 6 hydroxy 4 5 phosphoribosylamino pyrimidine + H2O + H+ → 5-Amino-6-(5'-phosphoribosylamino)uracil + Ammonium  (cytosol)
   Genes: k141_146_89
   MetaNetX MNXR97430

Genes: k141_111_762, k141_146_57, k141_178_44, k141_80_112, k141_146_89, k141_111_142, k141_51_210